One subsystem of AGORA 1.03 Lactobacillus plantarum WCFS1, a genome-scale metabolic model of Lactobacillus plantarum WCFS1: 9 reactions and 10 genes.

1. 3,4-Dihydroxy-2-butanone-4-phosphate synthase, EC 4.1.99.12
   D-ribulose 5-phosphate(2-) -> 3,4-dihydroxy-2-butanone 4-phosphate + Formate + proton  (cytosol)
   Genes: 220668.9.peg.1203

2. riboflavin synthase, EC 2.5.1.78, 2.5.1.9
   4-(1-D-Ribitylamino)-5-aminouracil + 3,4-dihydroxy-2-butanone 4-phosphate -> 6,7-Dimethyl-8-(1-D-ribityl)lumazine + 2 Water + hydrogenphosphate  (cytosol)
   Genes: 220668.9.peg.1204

3. riboflavin synthase, EC 2.5.1.9
   2 6,7-Dimethyl-8-(1-D-ribityl)lumazine -> 4-(1-D-Ribitylamino)-5-aminouracil + Riboflavin  (cytosol)
   Genes: 220668.9.peg.1202

4. Riboflavin Kinase, EC 2.7.1.26
   ATP + Riboflavin -> ADP + FMN + proton  (cytosol)
   Genes: 220668.9.peg.1716 or 220668.9.peg.723

5. FMN Adenylyltransferase, EC 2.7.7.2
   ATP + FMN + proton -> Flavin adenine dinucleotide oxidized + Diphosphate  (cytosol)
   Genes: 220668.9.peg.1716 or 220668.9.peg.723

6. FMN reductase, EC 1.5.1.-, 1.5.1.38, 1.5.1.39
   FMN + proton + Nicotinamide adenine dinucleotide phosphate - reduced -> Reduced FMN + Nicotinamide adenine dinucleotide phosphate  (cytosol)
   Genes: 220668.9.peg.704

7. Ferroxidase, EC 1.16.3.1
   4 Fe2+ + 4 proton + O2 -> 4 Fe3+ + 2 Water  (cytosol)
   Genes: 220668.9.peg.2616 or 220668.9.peg.2867

8. GTP cyclohydrolase II
   GTP + 3 Water -> 2,5-Diamino-6-hydroxy-4-(5-phosphoribosylamino)-pyrimidine + Formate + 2 proton + Diphosphate  (cytosol)
   Genes: 220668.9.peg.1203

9. GTP diphosphokinase, EC 2.7.6.5
   ATP + GTP -> AMP + Guanosine 3-diphosphate 5-triphosphate + proton  (cytosol)
   Genes: 220668.9.peg.1679 or 220668.9.peg.1878

Subsystem: Vitamin B2 metabolism